Ac/N-end rule pathway in an organism or community that the file does not name
Subsystem of genome4 (anttonalberdi/metadeep), a genome-scale metabolic model of an organism or community that the file does not name. It holds 5 reactions and 1 gene.
The model file names no subsystems; reactions are grouped by the subsystem or pathway that their identifiers have in BiGG, VMH, KEGG or MetaCyc, so a group may be only a fragment of its pathway.

1. methionine aminopeptidase
   an N-terminal-L-methionyl-L-alanyl-[protein] + H2O => an N-terminal L-alanyl-[protein] + L-methionine  (cytosol)
   Genes: NODE_154_length_77502_cov_17.311219_34

2. methionine aminopeptidase
   an N-terminal-L-methionyl-glycyl-[protein] + H2O => an N-terminal glycyl-[protein] + L-methionine  (cytosol)
   Genes: NODE_154_length_77502_cov_17.311219_34

3. methionine aminopeptidase
   an N-terminal-L-methionyl-L-seryl-[protein] + H2O => an N-terminal L-seryl-[protein] + L-methionine  (cytosol)
   Genes: NODE_154_length_77502_cov_17.311219_34

4. methionine aminopeptidase
   an N-terminal-L-methionyl-L-threonyl-[protein] + H2O => an N-terminal L-threonyl-[protein] + L-methionine  (cytosol)
   Genes: NODE_154_length_77502_cov_17.311219_34

5. methionine aminopeptidase
   an N-terminal-L-methionyl-L-valyl-[protein] + H2O => an N-terminal L-valyl-[protein] + L-methionine  (cytosol)
   Genes: NODE_154_length_77502_cov_17.311219_34